Biosynthesis of various siderophores - Mannheimia haemolytica M42548
KEGG pathway mhx00975
Organism: Mannheimia haemolytica M42548 (Prokaryotes > Bacteria > other Gammaproteobacteria > Mannheimia)
Genes are placed on KEGG's reference pathway by orthology. The organism may not use every step.
Class: Metabolism > Biosynthesis of other secondary metabolites

## Reactions
* Links L-Aspartate 4-semialdehyde and L-2,4-Diaminobutanoate. L-Glutamate + L-Aspartate 4-semialdehyde <=> 2-Oxoglutarate + L-2,4-Diaminobutanoate (R06977, EC 2.6.1.76). Catalysed by diaminobutyrate-2-oxoglutarate transaminase: ectB (MHH_c08830).
* Links L-2,4-Diaminobutanoate and 1,3-Diaminopropane. L-2,4-Diaminobutanoate <=> 1,3-Diaminopropane + CO2 (R07650, EC 4.1.1.86). Catalysed by L-2,4-diaminobutyrate decarboxylase: ddc (MHH_c08840).
